Vitamin B6 metabolism in an organism or community that the file does not name
Subsystem of HepG2 (SysBioChalmers/EnzymeConstrained_humanModels), a genome-scale metabolic model of an organism or community that the file does not name. It holds 11 reactions and 8 genes.

reaction | equation | compartment | EC | gene rule | PMID
HMR_4064 | H2O + pyridoxal-phosphate → Pi + pyridoxal | cytosol | 3.1.3.74 | SH3BP1 or Z83844.1 or PHOSPHO2 or KLHL23 or PDXP | -
HMR_4065 | ATP + pyridoxal → ADP + pyridoxal-phosphate | cytosol | 2.7.1.35 | PDXK | -
HMR_4071 | H2O2 + pyridoxal ⇌ O2 + pyridoxine | cytosol | 1.1.3.12, 1.4.3.5 | PNPO | -
HMR_4066 | ATP + pyridoxine → ADP + pyridoxine-phosphate | cytosol | 2.7.1.35 | PDXK | -
HMR_4067 | O2 + pyridoxine-phosphate → H2O2 + pyridoxal-phosphate | cytosol | 1.4.3.5 | PNPO | -
HMR_8725 | H2O + pyridoxine-phosphate → Pi + pyridoxine | cytosol | 3.1.3.74 | PHOSPHO2 or PDXP | -
HMR_8102 | H2O + O2 + pyridoxal → 4-pyridoxate + H2O2 | cytosol | 1.2.3.1 | AOX1 | -
HMR_4068 | ATP + pyridoxamine → ADP + pyridoxamine-phosphate | cytosol | 2.7.1.35 | PDXK | -
HMR_4069 | H2O + O2 + pyridoxamine-phosphate → H2O2 + NH3 + pyridoxal-phosphate | cytosol | 1.4.3.5 | PNPO | -
HMR_8724 | H2O + pyridoxamine-phosphate → Pi + pyridoxamine | cytosol | 3.1.3.74 | PHOSPHO2 or PDXP | -
HMR_4070 | H2O + O2 + pyridoxamine → H2O2 + NH3 + pyridoxal | cytosol | 1.4.3.5 | PNPO | -

Genes: SH3BP1, Z83844.1, PHOSPHO2, KLHL23, PDXP, PDXK, PNPO, AOX1